Vitamin E metabolism in Homo sapiens
Subsystem of blankName (saracardoso/Metabolic_Models), a genome-scale metabolic model of Homo sapiens. It holds 45 reactions and 55 genes.

reaction | equation | compartment | EC | gene rule | PMID
MAR06426 | alpha-tocotrienol + H+ + NADPH + O2 -> 13-hydroxy-alpha-tocotrienol + H2O + NADP+ | cytosol | 1.14.13.30 | CYP4F11 or CYP4F22 or CYP4F2 or CYP4F8 or CYP4F3 | 11997390, 10191290, 12368403, 11997390, 10191290, 12368403
MAR06428 | 13-hydroxy-alpha-tocotrienol + H+ + 2 NADPH + 2 O2 -> 13-carboxy-alpha-tocotrienol + 3 H2O + 2 NADP+ | cytosol | 1.14.13.30 | CYP4F11 or CYP4F22 or CYP4F2 or CYP4F8 or CYP4F3 | 10191290, 11997390, 12368403, 11997390, 12368403, 10191290
MAR06427 | alpha-tocotrienol + H+ + NADPH + O2 -> 13-hydroxy-alpha-tocotrienol + H2O + NADP+ | endoplasmic reticulum | 1.14.13.30 | CYP4F11 or CYP4F22 or CYP4F2 or CYP4F8 or CYP4F3 | 11997390, 10191290, 12368403, 11997390, 10191290, 12368403 Closed in the default model.
MAR06429 | 13-hydroxy-alpha-tocotrienol + H+ + 2 NADPH + 2 O2 -> 13-carboxy-alpha-tocotrienol + 3 H2O + 2 NADP+ | endoplasmic reticulum | 1.14.13.30 | CYP4F11 or CYP4F22 or CYP4F2 or CYP4F8 or CYP4F3 | 10191290, 11997390, 12368403, 11997390, 12368403, 10191290 Closed in the default model.
MAR06432 | 13-carboxy-alpha-tocotrienol + ATP + CoA + 2 H2O + NAD+ -> 11-carboxy-alpha-tocotrienol + AMP + 2 H+ + NADH + PPi + propanoyl-CoA | mitochondria | 1.1.1.35, 1.3.3.6, 2.3.1.154, 2.3.1.16, 3.1.2.2, 4.2.1.17, 5.1.99.4, 6.2.1.- | ACAA1 or HSD17B10 or HADHA or ACOX3 or ACOT7 or ACOT8 or ACOT2 or ECHS1 or SLC27A1 or HSD17B4 or BAAT or HADHB or HADH or SLC27A2 or SLC27A3 or AASDH or ACOX1 or ACSF2 or SLC27A4 or ACAA2 or ACSF3 or ACOT4 or ACOT1 or AMACR | -
MAR06433 | 11-carboxy-alpha-tocotrienol + ATP + CoA + 2 H2O + NAD+ + O2 -> 9-carboxy-alpha-tocotrienol + acetyl-CoA + AMP + 2 H+ + H2O2 + NADH + PPi | mitochondria | 1.1.1.35, 1.3.1.34, 1.3.3.6, 2.3.1.16, 3.1.2.2, 3.1.2.27, 4.2.1.17, 5.1.99.4, 5.3.3.8, 6.2.1.- | ACAA1 or HSD17B10 or HADHA or ACOX3 or ACOT7 or ACOT8 or DECR1 or ACOT2 or ECHS1 or SLC27A1 or HSD17B4 or BAAT or HADHB or HADH or SLC27A2 or SLC27A3 or AASDH or ACOX1 or ACSF2 or SLC27A4 or ACAA2 or ECI1 or ACSF3 or ACOT4 or ACOT1 or ECI2 or AMACR or DECR2 | -
MAR06434 | 9-carboxy-alpha-tocotrienol + ATP + CoA + 2 H2O + NAD+ -> 7-carboxy-alpha-tocotrienol + AMP + 2 H+ + NADH + PPi + propanoyl-CoA | mitochondria | - | - | -
MAR06435 | 7-carboxy-alpha-tocotrienol + ATP + CoA + 2 H2O + O2 -> 5-carboxy-alpha-chromanol + acetyl-CoA + AMP + H+ + H2O2 + PPi | mitochondria | 1.1.1.35, 1.3.1.34, 1.3.3.6, 2.3.1.16, 3.1.2.2, 3.1.2.27, 4.2.1.17, 5.1.99.4, 5.3.3.8, 6.2.1.- | ACAA1 or HSD17B10 or HADHA or ACOX3 or ACOT7 or ACOT8 or DECR1 or ACOT2 or ECHS1 or SLC27A1 or HSD17B4 or BAAT or HADHB or HADH or SLC27A2 or SLC27A3 or AASDH or ACOX1 or ACSF2 or SLC27A4 or ACAA2 or ECI1 or ACSF3 or ACOT4 or ACOT1 or ECI2 or AMACR or DECR2 | -
MAR06436 | 5-carboxy-alpha-chromanol + ATP + CoA + 2 H2O + NAD+ + O2 -> 3-carboxy-alpha-chromanol + AMP + 2 H+ + H2O2 + NADH + PPi + propanoyl-CoA | mitochondria | 1.1.1.35, 1.3.3.6, 2.3.1.154, 2.3.1.16, 3.1.2.2, 4.2.1.17, 5.1.99.4, 6.2.1.- | ACAA1 or HSD17B10 or HADHA or ACOX3 or ACOT7 or ACOT8 or ACOT2 or ECHS1 or SLC27A1 or HSD17B4 or BAAT or HADHB or HADH or SLC27A2 or SLC27A3 or AASDH or ACOX1 or ACSF2 or SLC27A4 or ACAA2 or ACSF3 or ACOT4 or ACOT1 or AMACR | -
MAR06441 | gamma-tocotrienol + H+ + NADPH + O2 -> 13-hydroxy-gamma-tocotrienol + H2O + NADP+ | cytosol | 1.14.13.30 | CYP4F11 or CYP4F22 or CYP4F2 or CYP4F8 or CYP4F3 | 11997390, 10191290, 12368403, 11997390, 10191290, 12368403
MAR06443 | 13-hydroxy-gamma-tocotrienol + H+ + 2 NADPH + 2 O2 -> 13-carboxy-gamma-tocotrienol + 3 H2O + 2 NADP+ | cytosol | 1.14.13.30 | CYP4F11 or CYP4F22 or CYP4F2 or CYP4F8 or CYP4F3 | 11997390, 10191290, 12368403, 11997390, 10191290, 12368403
MAR06442 | gamma-tocotrienol + H+ + NADPH + O2 -> 13-hydroxy-gamma-tocotrienol + H2O + NADP+ | endoplasmic reticulum | 1.14.13.30 | CYP4F11 or CYP4F22 or CYP4F2 or CYP4F8 or CYP4F3 | 11997390, 10191290, 12368403, 11997390, 10191290, 12368403 Closed in the default model.
MAR06444 | 13-hydroxy-gamma-tocotrienol + H+ + 2 NADPH + 2 O2 -> 13-carboxy-gamma-tocotrienol + 3 H2O + 2 NADP+ | endoplasmic reticulum | 1.14.13.30 | CYP4F11 or CYP4F22 or CYP4F2 or CYP4F8 or CYP4F3 | 11997390, 10191290, 12368403, 11997390, 10191290, 12368403 Closed in the default model.
MAR06447 | 13-carboxy-gamma-tocotrienol + ATP + CoA + 2 H2O + NAD+ -> 11-carboxy-gamma-tocotrienol + AMP + 2 H+ + NADH + PPi + propanoyl-CoA | mitochondria | - | - | -
MAR06448 | 11-carboxy-gamma-tocotrienol + ATP + CoA + 2 H2O + NAD+ + O2 -> 9-carboxy-gamma-tocotrienol + acetyl-CoA + AMP + 2 H+ + H2O2 + NADH + PPi | mitochondria | 1.1.1.35, 1.3.1.34, 1.3.3.6, 2.3.1.16, 3.1.2.2, 3.1.2.27, 4.2.1.17, 5.1.99.4, 5.3.3.8, 6.2.1.- | ACAA1 or HSD17B10 or HADHA or ACOX3 or ACOT7 or ACOT8 or DECR1 or ACOT2 or ECHS1 or SLC27A1 or HSD17B4 or BAAT or HADHB or HADH or SLC27A2 or SLC27A3 or AASDH or ACOX1 or ACSF2 or SLC27A4 or ACAA2 or ECI1 or ACSF3 or ACOT4 or ACOT1 or ECI2 or AMACR or DECR2 | -
MAR06450 | 9-carboxy-gamma-tocotrienol + ATP + CoA + 2 H2O + NAD+ -> 7-carboxy-gamma-tocotrienol + AMP + 2 H+ + NADH + PPi + propanoyl-CoA | mitochondria | 1.1.1.35, 1.3.3.6, 2.3.1.154, 2.3.1.16, 3.1.2.2, 4.2.1.17, 5.1.99.4, 6.2.1.- | ACAA1 or HSD17B10 or HADHA or ACOX3 or ACOT7 or ACOT8 or ACOT2 or ECHS1 or SLC27A1 or HSD17B4 or BAAT or HADHB or HADH or SLC27A2 or SLC27A3 or AASDH or ACOX1 or ACSF2 or SLC27A4 or ACAA2 or ACSF3 or ACOT4 or ACOT1 or AMACR | -
MAR06451 | 7-carboxy-gamma-tocotrienol + ATP + CoA + 2 H2O + O2 -> 5-carboxy-gamma-chromanol + acetyl-CoA + AMP + H+ + H2O2 + PPi | mitochondria | 1.1.1.35, 1.3.1.34, 1.3.3.6, 2.3.1.16, 3.1.2.2, 3.1.2.27, 4.2.1.17, 5.1.99.4, 5.3.3.8, 6.2.1.- | ACAA1 or HSD17B10 or HADHA or ACOX3 or ACOT7 or ACOT8 or DECR1 or ACOT2 or ECHS1 or SLC27A1 or HSD17B4 or BAAT or HADHB or HADH or SLC27A2 or SLC27A3 or AASDH or ACOX1 or ACSF2 or SLC27A4 or ACAA2 or ECI1 or ACSF3 or ACOT4 or ACOT1 or ECI2 or AMACR or DECR2 | -
MAR06453 | 5-carboxy-gamma-chromanol + ATP + CoA + 2 H2O + NAD+ + O2 -> AMP + gamma-carboxyethyl-hydroxychroman + 2 H+ + H2O2 + NADH + PPi + propanoyl-CoA | mitochondria | 1.1.1.35, 1.3.3.6, 2.3.1.154, 2.3.1.16, 3.1.2.2, 4.2.1.17, 5.1.99.4, 6.2.1.- | ACAA1 or HSD17B10 or HADHA or ACOX3 or ACOT7 or ACOT8 or ACOT2 or ECHS1 or SLC27A1 or HSD17B4 or BAAT or HADHB or HADH or SLC27A2 or SLC27A3 or AASDH or ACOX1 or ACSF2 or SLC27A4 or ACAA2 or ACSF3 or ACOT4 or ACOT1 or AMACR | -
MAR06459 | 5-nitro-gamma-tocopherol <-> gamma-tocopheroxyl-radical + nitrite | cytosol | - | - | 11890747, 9789014
MAR06456 | gamma-tocopheroxyl-radical + H+ <-> gamma-tocopherol | cytosol | - | - | 9789014
MAR06460 | 5-nitro-gamma-tocopherol + H2O <-> gamma-tocopherol + H+ + peroxynitrite | cytosol | - | - | 11890747
MAR06464 | gamma-tocopherol + H+ + NADPH + O2 -> 13-hydroxy-gamma-tocopherol + H2O + NADP+ | cytosol | 1.14.13.30 | CYP4F11 or CYP4F22 or CYP4F2 or CYP4F8 or CYP4F3 | 11997390
MAR06466 | 13-hydroxy-gamma-tocopherol + H+ + 2 NADPH + 2 O2 -> 13-carboxy-gamma-tocopherol + 3 H2O + 2 NADP+ | cytosol | 1.14.13.30 | CYP4F11 or CYP4F22 or CYP4F2 or CYP4F8 or CYP4F3 | 11997390
RE3636C | gamma-tocopheroxyl-radical + H2O -> 8alpha-hydroxy-gamma-tocopherone + H+ | cytosol | 1.3.3.6 | - | 10385606, 11722951, 9789014 Closed in the default model.
MAR06457 | 8alpha-hydroxy-gamma-tocopherone -> gamma-tocopheroxyl-radical + hydroxide | cytosol | - | - | 10385606, 9789014, 11722951 Closed in the default model.
MAR06465 | gamma-tocopherol + H+ + NADPH + O2 -> 13-hydroxy-gamma-tocopherol + H2O + NADP+ | endoplasmic reticulum | 1.14.13.30 | CYP4F11 or CYP4F22 or CYP4F2 or CYP4F8 or CYP4F3 | 11997390 Closed in the default model.
MAR06467 | 13-hydroxy-gamma-tocopherol + H+ + 2 NADPH + 2 O2 -> 13-carboxy-gamma-tocopherol + 3 H2O + 2 NADP+ | endoplasmic reticulum | 1.14.13.30 | CYP4F11 or CYP4F22 or CYP4F2 or CYP4F8 or CYP4F3 | 11997390 Closed in the default model.
MAR06470 | 13-carboxy-gamma-tocopherol + ATP + CoA + 2 H2O + NAD+ + O2 -> 11-carboxy-gamma-chromanol + AMP + 2 H+ + H2O2 + NADH + PPi + propanoyl-CoA | mitochondria | - | - | -
MAR06471 | 11-carboxy-gamma-chromanol + ATP + CoA + 2 H2O + NAD+ + O2 -> 9-carboxy-gamma-chromanol + acetyl-CoA + AMP + 2 H+ + H2O2 + NADH + PPi | mitochondria | 1.1.1.35, 1.3.3.6, 2.3.1.154, 2.3.1.16, 3.1.2.2, 4.2.1.17, 5.1.99.4, 6.2.1.- | ACAA1 or HSD17B10 or HADHA or ACOX3 or ACOT7 or ACOT8 or ACOT2 or ECHS1 or SLC27A1 or HSD17B4 or BAAT or HADHB or HADH or SLC27A2 or SLC27A3 or AASDH or ACOX1 or ACSF2 or SLC27A4 or ACAA2 or ACSF3 or ACOT4 or ACOT1 or AMACR | -
MAR06472 | 9-carboxy-gamma-chromanol + ATP + CoA + 2 H2O + NAD+ + O2 -> 7-carboxy-gamma-chromanol + AMP + 2 H+ + H2O2 + NADH + PPi + propanoyl-CoA | mitochondria | 1.1.1.35, 1.3.3.6, 2.3.1.154, 2.3.1.16, 3.1.2.2, 4.2.1.17, 5.1.99.4, 6.2.1.- | ACAA1 or HSD17B10 or HADHA or ACOX3 or ACOT7 or ACOT8 or ACOT2 or ECHS1 or SLC27A1 or HSD17B4 or BAAT or HADHB or HADH or SLC27A2 or SLC27A3 or AASDH or ACOX1 or ACSF2 or SLC27A4 or ACAA2 or ACSF3 or ACOT4 or ACOT1 or AMACR | -
MAR06473 | 7-carboxy-gamma-chromanol + ATP + CoA + 2 H2O + NAD+ + O2 -> 5-carboxy-gamma-chromanol + acetyl-CoA + AMP + 2 H+ + H2O2 + NADH + PPi | mitochondria | 1.1.1.35, 1.3.3.6, 2.3.1.154, 2.3.1.16, 3.1.2.2, 4.2.1.17, 5.1.99.4, 6.2.1.- | ACAA1 or HSD17B10 or HADHA or ACOX3 or ACOT7 or ACOT8 or ACOT2 or ECHS1 or SLC27A1 or HSD17B4 or BAAT or HADHB or HADH or SLC27A2 or SLC27A3 or AASDH or ACOX1 or ACSF2 or SLC27A4 or ACAA2 or ACSF3 or ACOT4 or ACOT1 or AMACR | -
MAR06476 | alpha-tocopherol + H+ + NADPH + O2 -> 13-hydroxy-alpha-tocopherol + H2O + NADP+ | cytosol | 1.14.13.30 | CYP4F11 or CYP4F22 or CYP4F2 or CYP4F8 or CYP4F3 | 11997390
MAR06478 | 13-hydroxy-alpha-tocopherol + H+ + 2 NADPH + 2 O2 -> 13-carboxy-alpha-tocopherol + 3 H2O + 2 NADP+ | cytosol | 1.14.13.30 | CYP4F11 or CYP4F22 or CYP4F2 or CYP4F8 or CYP4F3 | 11997390
MAR06500 | alpha-tocopheryl hydroquinone [cytosol] + ubiquinone [mitochondria] -> alpha-tocopheryl quinone [cytosol] + ubiquinol [mitochondria] | several | - | - | 9223282, 9223282 Closed in the default model.
MAR06477 | alpha-tocopherol + H+ + NADPH + O2 -> 13-hydroxy-alpha-tocopherol + H2O + NADP+ | endoplasmic reticulum | 1.14.13.30 | CYP4F11 or CYP4F22 or CYP4F2 or CYP4F8 or CYP4F3 | 11997390 Closed in the default model.
MAR06479 | 13-hydroxy-alpha-tocopherol + H+ + 2 NADPH + 2 O2 -> 13-carboxy-alpha-tocopherol + 3 H2O + 2 NADP+ | endoplasmic reticulum | 1.14.13.30 | CYP4F11 or CYP4F22 or CYP4F2 or CYP4F8 or CYP4F3 | 11997390 Closed in the default model.
MAR06482 | 13-carboxy-alpha-tocopherol + ATP + CoA + 2 H2O + NAD+ + O2 -> 11-carboxy-alpha-chromanol + AMP + 2 H+ + H2O2 + NADH + PPi + propanoyl-CoA | mitochondria | - | - | -
MAR06484 | 11-carboxy-alpha-chromanol + ATP + CoA + 2 H2O + NAD+ + O2 -> 9-carboxy-alpha-chromanol + acetyl-CoA + AMP + 2 H+ + H2O2 + NADH + PPi | mitochondria | 1.1.1.35, 1.3.3.6, 2.3.1.154, 2.3.1.16, 3.1.2.2, 4.2.1.17, 5.1.99.4, 6.2.1.- | ACAA1 or HSD17B10 or HADHA or ACOX3 or ACOT7 or ACOT8 or ACOT2 or ECHS1 or SLC27A1 or HSD17B4 or BAAT or HADHB or HADH or SLC27A2 or SLC27A3 or AASDH or ACOX1 or ACSF2 or SLC27A4 or ACAA2 or ACSF3 or ACOT4 or ACOT1 or AMACR | -
MAR06486 | 9-carboxy-alpha-chromanol + ATP + CoA + 2 H2O + NAD+ + O2 -> 7-carboxy-alpha-chromanol + AMP + 2 H+ + H2O2 + NADH + PPi + propanoyl-CoA | mitochondria | 1.1.1.35, 1.3.3.6, 2.3.1.154, 2.3.1.16, 3.1.2.2, 4.2.1.17, 5.1.99.4, 6.2.1.- | ACAA1 or HSD17B10 or HADHA or ACOX3 or ACOT7 or ACOT8 or ACOT2 or ECHS1 or SLC27A1 or HSD17B4 or BAAT or HADHB or HADH or SLC27A2 or SLC27A3 or AASDH or ACOX1 or ACSF2 or SLC27A4 or ACAA2 or ACSF3 or ACOT4 or ACOT1 or AMACR | -
MAR06488 | 7-carboxy-alpha-chromanol + ATP + CoA + 2 H2O + NAD+ + O2 -> 5-carboxy-alpha-chromanol + acetyl-CoA + AMP + 2 H+ + H2O2 + NADH + PPi | mitochondria | - | - | -
RE2327C | alpha-tocopheryl hydroquinone + ubiquinone -> alpha-tocopheryl quinone + ubiquinol | cytosol | 1.14.99.10 | - | 9223282 Closed in the default model.
MAR06490 | gamma-carboxyethyl-hydroxychroman + UDP-glucuronate -> gamma-CEHC-glucuronide + UDP | cytosol | 2.4.1.17 | UGT2B10 or UGT2A3 or UGT2B28 or UGT3A1 or UGT2B4 or UGT1A6 or UGT3A2 or UGT2B7 or UGT2A1 or UGT2B15 or UGT2B17 or UGT2B11 or UGT1A5 or UGT1A9 or UGT1A1 or UGT1A8 or UGT1A10 or UGT1A3 or UGT1A7 or UGT1A4 | 10191290 Closed in the default model.
MAR06492 | gamma-CEHC-glucuronide + H2O <-> gamma-carboxyethyl-hydroxychroman + glucuronate + H+ | cytosol | 3.2.1.31 | KL or GUSB | 10191290, 10191290
MAR06495 | 3-carboxy-alpha-chromanol + UDP-glucuronate -> alpha-CEHC-glucuronide + UDP | cytosol | 2.4.1.17 | UGT2B10 or UGT2A3 or UGT2B28 or UGT3A1 or UGT2B4 or UGT1A6 or UGT3A2 or UGT2B7 or UGT2A1 or UGT2B15 or UGT2B17 or UGT2B11 or UGT1A5 or UGT1A9 or UGT1A1 or UGT1A8 or UGT1A10 or UGT1A3 or UGT1A7 or UGT1A4 | 10191290 Closed in the default model.
MAR06496 | alpha-CEHC-glucuronide + H2O -> 3-carboxy-alpha-chromanol + glucuronate + H+ | cytosol | 3.2.1.31 | KL or GUSB | 10191290, 11818531, 11087858, 10690708 Closed in the default model.